Amino sugar and nucleotide sugar metabolism in Bacteroidales bacterium UBA6360
Subsystem of 1950683.0 (lanl/friendlyNets), a genome-scale metabolic model of Bacteroidales bacterium UBA6360. It holds 9 reactions and 6 genes.
The model file names no subsystems; reactions are grouped by the subsystem or pathway that their identifiers have in BiGG, VMH, KEGG or MetaCyc, so a group may be only a fragment of its pathway.

1. D-Glucosamine 1-phosphate 1,6-phosphomutase, EC 5.4.2.10
   D-Glucosamine1-phosphate ⇌ D-Glucosamine phosphate  (cytosol)
   Genes: MDA3823099.1 or MDA3822558.1

2. D-glucosamine-6-phosphate aminohydrolase (ketol isomerizing), EC 3.5.99.6
   H2O + D-Glucosamine phosphate → NH3 + D-fructose-6-phosphate  (cytosol)
   Genes: MDA3823893.1

3. N-Acetyl-D-glucosamine 1-phosphate 1,6-phosphomutase, EC 5.4.2.3
   N-Acetyl-D-glucosamine 6-phosphate → N-Acetyl-D-glucosamine1-phosphate  (cytosol)

4. UTP:N-acetyl-alpha-D-glucosamine-1-phosphate uridylyltransferase, EC 2.7.7.23
   UTP + N-Acetyl-D-glucosamine1-phosphate → PPi + UDP-N-acetylglucosamine  (cytosol)

5. UDP-N-acetyl-D-glucosamine 2-epimerase, EC 3.2.1.183, 5.1.3.14
   UDP-N-acetylglucosamine + H2O → UDP + N-Acetyl-D-mannosamine  (cytosol)
   Genes: MDA3824006.1

6. UDP-N-acetyl-D-glucosamine 2-epimerase, EC 5.1.3.14
   UDP-N-acetylglucosamine ⇌ UDP-N-acetyl-D-mannosamine  (cytosol)
   Genes: MDA3824006.1

7. Phosphoenolpyruvate:UDP-N-acetyl-D-glucosamine 1-carboxyvinyl-transferase, EC 2.5.1.7
   UDP-N-acetylglucosamine + Phosphoenolpyruvate → UDP-N-acetylglucosamine enolpyruvate + Phosphate  (cytosol)
   Genes: MDA3821139.1

8. UDP-N-acetylmuramate:NADP+ oxidoreductase, EC 1.1.1.158, 1.3.1.98
   NADPH + H+ + UDP-N-acetylglucosamine enolpyruvate → UDP-MurNAc + NADP  (cytosol)

9. UDP-N-acetyl-D-glucosamine:NAD+ 6-oxidoreductase, EC 1.1.1.136
   H2O + 2 NAD + UDP-N-acetylglucosamine ⇌ UDP-N-acetyl-D-glucosaminouronate + 2 NADH + 3 H+  (cytosol)
   Genes: MDA3821080.1

Genes: MDA3824006.1, MDA3823893.1, MDA3821139.1, MDA3821080.1, MDA3823099.1, MDA3822558.1